AGORA2 Lactobacillus rhamnosus LRHMDP3: Aminosugar metabolism
Organism: Lactobacillus rhamnosus LRHMDP3
15 reactions and 22 genes.
Reactions are grouped by the subsystem they have in other AGORA2 strains.

1. Phosphoacetylglucosamine Mutase (ACGAMPM), EC 5.4.2.3
   N-acetyl-D-glucosamine 6-phosphate(2-) <-> N-Acetyl-D-glucosamine 1-phosphate  (cytoplasm)
   Genes: LRHMDP3_RS03050 or WP_005714938.1 or WP_005696404.1

2. UDP-N-Acetylglucosamine Diphosphorylase (UAGDP), EC 2.7.7.23
   N-Acetyl-D-glucosamine 1-phosphate + H+ + UTP -> Diphosphate + UDP-N-acetyl-alpha-D-glucosamine(2-)  (cytoplasm)
   Genes: 1203259.4.1850_5_4.peg

3. UDP-N-acetylglucosamine 2-epimerase (UAG2E), EC 5.1.3.14
   UDP-N-acetyl-alpha-D-glucosamine(2-) <-> UDP-N-acetyl-D-mannosamine  (cytoplasm)
   Genes: WP_005714653.1 or LRHMDP3_RS01630

4. beta-1,4-N-acetylmannosaminyltransferase (UACMAMAT), EC 2.4.1.187
   UDP-N-acetyl-D-mannosamine + Undecaprenyl diphospho N-acetyl-glucosamine <-> N-Acetyl-beta-D-mannosaminyl-1,4-N-acetyl-D- glucosaminyldiphosphoundecaprenol + H+ + UDP  (cytoplasm)

5. UDP-N-acetyl-D-glucosamine 2-epimerase (Hydrolysis) (UAG2EMA), EC 3.2.1.183, 5.1.3.14, 5.1.3.7
   H2O + UDP-N-acetyl-alpha-D-glucosamine(2-) <-> N-acetyl-D-mannosamine + H+ + UDP  (cytoplasm)
   Genes: WP_005714653.1 or LRHMDP3_RS01630

6. N-acetylneuraminate synthase (ACNAMS), EC 2.5.1.56, 4.1.3.19
   N-acetyl-D-mannosamine + H2O + Phosphoenolpyruvate -> N-acetylneuraminate + phosphate  (cytoplasm)
   Genes: WP_005717010.1

7. N-Acetyl-D-Mannosamine Kinase (AMANK), EC 2.7.1.60
   N-acetyl-D-mannosamine + ATP -> N-acetyl-D-mannosamine 6-phosphate(2-) + ADP + H+  (cytoplasm)
   Genes: LRHMDP3_RS07520 or WP_005686547.1

8. N-Acetylneuraminate 9-Phosphate Pyruvate-Lyase (Pyruvate-Phosphorylating) (ACNAM9PL), EC 2.5.1.57
   N-acetyl-D-mannosamine 6-phosphate(2-) + H2O + Phosphoenolpyruvate -> N-Acetylneuraminate 9-phosphate + phosphate  (cytoplasm)
   Genes: WP_005717010.1

9. UDP-N-Acetylglucosamine 4-Epimerase (UAG4E), EC 5.1.3.7
   UDP-N-acetyl-alpha-D-glucosamine(2-) <-> UDP-N-acetyl-D-galactosamine(2-)  (cytoplasm)
   Genes: LRHMDP3_RS09010 or LRHMDP3_RS01655

10. UDP-N-acetylglucosamine 1-carboxyvinyltransferase (EC 2.5.1.7) (UAGCVT_r)
   Phosphoenolpyruvate + UDP-N-acetyl-alpha-D-glucosamine(2-) <-> phosphate + UDP-N-acetyl-3-O-(1-carboxyvinyl)-D-glucosamine  (cytoplasm)
   Genes: LRHMDP3_RS04840 or WP_005686643.1

11. N-Acetylglucosamine-6-Phosphate Deacetylase (AGDC), EC 3.5.1.25
   N-acetyl-D-glucosamine 6-phosphate(2-) + H2O -> Acetate + D-Glucosamine 6-phosphate  (cytoplasm)
   Genes: nagA or WP_005714815.1 or LRHMDP3_RS02955 or LRHMDP3_RS01955

12. Glucosamine-6-Phosphate Deaminase (G6PDA), EC 3.5.99.6
   D-Glucosamine 6-phosphate + H2O -> D-Fructose 6-phosphate + Ammonium  (cytoplasm)
   Genes: LRHMDP3_RS02030 or nagB

13. Glutamine-Fructose-6-Phosphate Transaminase (GF6PTA), EC 2.6.1.16
   D-Fructose 6-phosphate + L-glutamine -> D-Glucosamine 6-phosphate + L-glutamate  (cytoplasm)
   Genes: 1203259.4.1379.peg

14. UDPglucosamine 4-epimerase (G4E)
   UDP-glucosamine <-> UDP-galactosamine  (cytoplasm)
   Genes: LRHMDP3_RS09010 or LRHMDP3_RS01655

15. UDPgalactopyranose mutase (UDPGALM), EC 5.4.99.9
   UDP-D-galactose(2-) -> UDP-D-galacto-1,4-furanose  (cytoplasm)
   Genes: LRHMDP3_RS03300 or WP_005715266.1